Exchange and demand reactions in an organism or community that the file does not name
Subsystem of Psychrobacter_sp_S38_bc33_testmultiplegenomes (TheMEMOLab/SalmonMicrobialGenomeAtlas_SMGA), a genome-scale metabolic model of an organism or community that the file does not name. It holds 7 reactions.

Boundary reactions, extracellular space, both ways: 2 Aminoethyl phosphonate; Methane; L Cystine; Enterochelin; Fe-enterobactin; Ubiquinol-8.

Boundary reactions, cytosol, both ways: S-Adenosyl-4-methylthio-2-oxobutanoate.